One subsystem of 119857.297 (emmamglass/PATHGENN), a genome-scale metabolic model of Francisella tularensis subsp. holarctica: 15 reactions and 17 genes.
The model file names no subsystems; reactions are grouped by the subsystem or pathway that their identifiers have in BiGG, VMH, KEGG or MetaCyc, so a group may be only a fragment of its pathway.
Gene identifiers with a prefix, such as ftl:FTL_0412, appear to be sequence matches in KEGG and can belong to other species.

- NADP + UDP-MurNAc <-> NADPH + UDP-N-acetylglucosamine enolpyruvate + H+ in the cytosol. UDP-N-acetylmuramate:NADP+ oxidoreductase (EC 1.1.1.158, 1.3.1.98), encoded by ftl:FTL_0412.
- UDP-MurNAc + NAD <-> NADH + H+ + UDP-N-acetylglucosamine enolpyruvate in the cytosol. UDP-N-acetylmuramate:NADP+ oxidoreductase (EC 1.1.1.158, 1.3.1.98), encoded by ftl:FTL_0412.
- Chitobiose + H2O <-> 2 N-Acetyl-beta-D-glucosamine in the cytosol. chitobiose N-acetylglucosaminohydrolase (EC 3.2.1.52), encoded by fth:FTH_0545 or ark:D6B99_12610 or ftw:FTW_0821 or frt:F7308_1204 or fnl:M973_06490.
- Undecaprenylphosphate + UDP-L-Ara4FN + H+ <-> Undecaprenyl phosphate alpha-L-Ara4FN + UDP in the cytosol. Udp-4-Deoxy-4-Formamido-L-Arabinose:Undecaprenyl-Phosphate 4-Deoxy-4-Formamido-L-Arabinosyltransferase (EC 2.4.2.-, 2.7.8.30), encoded by dbr:Deba_2097 or splb:SFPGR_28630.
- 2-acetamido-3-O-[(1R)-1-carboxylatoethyl]-2-deoxy-6-O-phosphonato-beta-D-glucopyranose + H2O <-> D-Lactate + N-Acetyl-D-glucosamine 6-phosphate in the cytosol. N-Acetylmuramate 6-Phosphate Hydro-Lyase (N-Acetyl-D-Glucosamine 6-Phosphate Forming) (EC 4.2.1.126), encoded by fth:FTH_0299.
- N-Acetyl-D-glucosamine 6-phosphate + H2O <-> Acetate + D-Glucosamine phosphate in the cytosol. N-Acetyl-D-glucosamine-6-phosphate amidohydrolase (EC 3.5.1.25), encoded by ftl:FTL_0786.
- D-Glucosamine phosphate <-> D-Glucosamine1-phosphate in the cytosol. Phosphoglucosamine Mutase (EC 5.4.2.10), encoded by ftl:FTL_1781.
- Acetyl-CoA + D-Glucosamine1-phosphate -> CoA + H+ + N-Acetyl-D-glucosamine1-phosphate in the cytosol. Glucosamine-1-Phosphate N-Acetyltransferase (EC 2.3.1.157), encoded by fth:FTH_0450.
- N-Acetyl-D-glucosamine1-phosphate + UTP <-> PPi + UDP-N-acetylglucosamine in the cytosol. Udp-N-Acetylglucosamine Diphosphorylase (EC 2.7.7.23), encoded by fth:FTH_0450.
- UDP-N-acetylglucosamine <-> UDP-N-acetyl-D-galactosamine in the cytosol. UDP-N-acetyl-D-glucosamine 4-epimerase (EC 5.1.3.2, 5.1.3.7), encoded by ftl:FTL_0597.
- H2O + 2 NAD + UDP-N-acetyl-D-galactosamine <-> UDP-N-acetyl-D-galactosaminuronic acid + 2 NADH + 3 H+ in the cytosol. rxn04703 (EC 1.1.1.-), encoded by ftl:FTL_0596.
- UDP-N-acetylglucosamine -> UDP-2-acetamido-2,6-dideoxy-beta-L-arabino-4-hexulose + H2O in the cytosol. Udp-N-Acetylglucosamine Hydro-Lyase (Inverting; Udp-2-Acetamido-2,6-Dideoxy-Beta-L-Arabino-Hexos-4-Ulose-Forming) (EC 4.2.1.115), encoded by gah:GAH_01467.
- UDP-N-acetylglucosamine + Phosphoenolpyruvate -> UDP-N-acetylglucosamine enolpyruvate + Phosphate in the cytosol. Phosphoenolpyruvate:Udp-N-Acetyl-D-Glucosamine 1-Carboxyvinyl-Transferase (EC 2.5.1.7), encoded by ftl:FTL_0413.
- CDP-4-dehydro-3,6-dideoxy-D-glucose + H2O + NAD <-> CDP-4-dehydro-6-deoxy-D-glucose + NADH + H+ in the cytosol. CDP-4-dehydro-3,6-dideoxy-D-glucose:NAD+ 3-oxydoreductase (EC 1.17.1.1), encoded by afr:AFE_0252.
- H2O + NADP + CDP-4-dehydro-3,6-dideoxy-D-glucose <-> NADPH + H+ + CDP-4-dehydro-6-deoxy-D-glucose in the cytosol. CDP-4-dehydro-3,6-dideoxy-D-glucose:NADP+ 3-oxydoreductase (EC 1.17.1.1), encoded by afr:AFE_0252.

Genes: ftl:FTL_0596, ftl:FTL_1781, ftl:FTL_0412, fth:FTH_0545, ark:D6B99_12610, ftw:FTW_0821, frt:F7308_1204, fnl:M973_06490, dbr:Deba_2097, splb:SFPGR_28630, ftl:FTL_0597, fth:FTH_0450, ftl:FTL_0786, fth:FTH_0299, gah:GAH_01467, ftl:FTL_0413, afr:AFE_0252

Subsystem: Amino sugar and nucleotide sugar metabolism